Geraniol degradation in Streptococcus agalactiae CCUG 25532
Subsystem of AGORA2 Streptococcus agalactiae CCUG 25532, a genome-scale metabolic model of Streptococcus agalactiae CCUG 25532, version 2.01. It holds 3 reactions and 5 genes.

- H2O + NAD+ + trans-Citral ⇌ Geranic acid + 2 H+ + NADH in the cytosol. geranial:NAD+ oxidoreductase, encoded by SAG0053_RS113005 or WP_000542442.1.
- 3-Hydroxy-5-methylhex-4-enoyl-CoA + NAD+ ⇌ 5-Methyl-3-oxo-4-hexenoyl-CoA + H+ + NADH in the cytosol. 3-hydroxy-5-methylhex-4-enoyl-CoA:NAD+ oxidoreductase, encoded by SAG0053_RS115875.
- 3-Hydroxy-3-(4-methylpent-3-en-1-yl)glutaryl-CoA ⇌ 7-Methyl-3-oxo-6-octenoyl-CoA + Acetate in the cytosol. 3-hydroxy-3-(4-methylpent-3-en-1-yl)glutaryl-CoA acetate-lyase, encoded by SAG0053_RS117145 or WP_000654091.1.

Genes: SAG0053_RS113005, WP_000542442.1, SAG0053_RS115875, SAG0053_RS117145, WP_000654091.1